A KEGG organism pathway
Organism: Serratia sp. HRI (Prokaryotes > Bacteria > Enterobacteria > Serratia)
The steps and any description are KEGG's general ones. This genome's genes are matched to them by orthology.
Only part of this genome's gene assignments is listed here.

## Reaction sequence 1
1. D-Fructose 6-phosphate <=> D-Mannose 6-phosphate. D-Mannose 6-phosphate <=> D-Fructose 6-phosphate (R00772, EC 5.3.1.8). Catalysed by mannose-6-phosphate isomerase: manA (GF111_00955).
2. D-Mannose 6-phosphate <=> D-Mannose 1-phosphate (R01818, EC 5.4.2.8). Catalysed by phosphomannomutase: GF111_04510.
3. D-Mannose 1-phosphate => GDP-mannose. GTP + D-Mannose 1-phosphate <=> Diphosphate + GDP-mannose (R00885, EC 2.7.7.13). Catalysed by mannose-1-phosphate guanylyltransferase: GF111_04515.

## Further reactions
* D-Fructose => D-Fructose 6-phosphate. ATP + D-Fructose <=> ADP + D-Fructose 6-phosphate (R00760, EC 2.7.1.4). Catalysed by fructokinase: mak (GF111_08085), GF111_16420.
* D-Fructose 6-phosphate => D-Fructose 1,6-bisphosphate. ATP + D-Fructose 6-phosphate <=> ADP + D-Fructose 1,6-bisphosphate (R00756, EC 2.7.1.11). Catalysed by 6-phosphofructokinase 1: pfkA (GF111_13470).
* D-Fructose 1,6-bisphosphate => D-Fructose 6-phosphate. D-Fructose 1,6-bisphosphate + H2O <=> D-Fructose 6-phosphate + Orthophosphate (R00762, EC 3.1.3.11). Catalysed by fructose-1,6-bisphosphatase II: glpX (GF111_13515); fructose-1,6-bisphosphatase I: fbp (GF111_10955).
* D-Fructose 1,6-bisphosphate <=> D-Glyceraldehyde 3-phosphate. D-Fructose 1,6-bisphosphate <=> Glycerone phosphate + D-Glyceraldehyde 3-phosphate (R01068, EC 4.1.2.13). Catalysed by fructose-bisphosphate aldolase, class II: fbaA (GF111_17150); fructose-bisphosphate aldolase, class I: fbaB (GF111_19265).
* D-Glyceraldehyde 3-phosphate <=> Glycerone phosphate (R01015, EC 5.3.1.1). Catalysed by triosephosphate isomerase (TIM): tpiA (GF111_13480).
* D-Fructose 1-phosphate <=> Glycerone phosphate + D-Glyceraldehyde (R02568, EC 4.1.2.13). Catalysed by fructose-bisphosphate aldolase, class II: fbaA; fructose-bisphosphate aldolase, class I: fbaB.
* D-Fructose 1-phosphate => D-Fructose 1,6-bisphosphate. ATP + D-Fructose 1-phosphate <=> ADP + D-Fructose 1,6-bisphosphate (R13203, EC 2.7.1.56). Catalysed by 1-phosphofructokinase: fruK (GF111_21315).
* D-Fructose => D-Fructose 1-phosphate. Protein N(pi)-phospho-L-histidine + D-Fructose <=> Protein histidine + D-Fructose 1-phosphate (R03232, EC 2.7.1.202). Catalysed by fructose PTS system EIIBC or EIIC component: fruA (GF111_21320).
* D-Mannose => D-Mannose 6-phosphate. Protein N(pi)-phospho-L-histidine + D-Mannose <=> Protein histidine + D-Mannose 6-phosphate (R02630, EC 2.7.1.191). Catalysed by mannose PTS system EIIAB component: manX (GF111_24115); mannose PTS system EIID component: GF111_24105.
* 2,4-Diketo-3-deoxy-L-fuconate => (S)-Lactate. 2,4-Diketo-3-deoxy-L-fuconate + H2O <=> (S)-Lactate + Pyruvate (R10691, EC 3.7.1.26). Catalysed by 2,4-didehydro-3-deoxy-L-rhamnonate hydrolase: GF111_09900.
* D-Sorbitol => Sorbitol 6-phosphate. Protein N(pi)-phospho-L-histidine + D-Sorbitol <=> Protein histidine + Sorbitol 6-phosphate (R05820, EC 2.7.1.198). Catalysed by glucitol/sorbitol PTS system EIIA component: srlB (GF111_19250); glucitol/sorbitol PTS system EIIB component: GF111_19255.
* Sorbitol 6-phosphate <=> D-Fructose 6-phosphate. Sorbitol 6-phosphate + NAD+ <=> D-Fructose 6-phosphate + NADH + H+ (R07133, EC 1.1.1.140). Catalysed by sorbitol-6-phosphate 2-dehydrogenase: srlD (GF111_19245).
* D-Allose => D-Allose 6-phosphate. ATP + D-Allose <=> ADP + D-Allose 6-phosphate (R03576, EC 2.7.1.55). Catalysed by allose kinase: alsK (GF111_17360).
* L-Fucono-1,5-lactone => L-Fuconate. L-Fucono-1,5-lactone + H2O <=> L-Fuconate (R10689, EC 3.1.1.120). Catalysed by L-fucono-1,5-lactonase: GF111_09890.
* L-Fuconate => 2-Dehydro-3-deoxy-L-fuconate. L-Fuconate <=> 2-Dehydro-3-deoxy-L-fuconate + H2O (R03688, EC 4.2.1.68). Catalysed by L-fuconate dehydratase: GF111_09895.
* 2-Dehydro-3-deoxy-L-fuconate => 2,4-Diketo-3-deoxy-L-fuconate. 2-Dehydro-3-deoxy-L-fuconate + NAD+ <=> 2,4-Diketo-3-deoxy-L-fuconate + NADH + H+ (R10690, EC 1.1.1.434). Catalysed by 2-dehydro-3-deoxy-L-fuconate 4-dehydrogenase: GF111_09905.
* alpha-L-Fucopyranose <=> beta-L-Fucopyranose (R10764, EC 5.1.3.29). Catalysed by L-fucose mutarotase: GF111_23010.
* beta-L-Fucopyranose => L-Fucono-1,5-lactone. beta-L-Fucopyranose + NADP+ <=> L-Fucono-1,5-lactone + NADPH + H+ (R13105, EC 1.1.1.435). Catalysed by L-fucose dehydrogenase: GF111_09885.
* D-Mannitol 1-phosphate <=> D-Fructose 6-phosphate. D-Mannitol 1-phosphate + NAD+ <=> D-Fructose 6-phosphate + NADH + H+ (R00758, EC 1.1.1.17). Catalysed by mannitol-1-phosphate 5-dehydrogenase: GF111_12680.
* D-Mannitol 1-phosphate <=> Mannitol. D-Mannitol 1-phosphate + H2O <=> Mannitol + Orthophosphate (R02167, EC 3.1.3.22). Catalysed by mannitol-1-/sugar-/sorbitol-6-phosphatase: GF111_20605; mannitol-1-/sugar-/sorbitol-6-/2-deoxyglucose-6-phosphatase: hxpB (GF111_01670).
* Mannitol => D-Mannitol 1-phosphate. Protein N(pi)-phospho-L-histidine + Mannitol <=> Protein histidine + D-Mannitol 1-phosphate (R02704, EC 2.7.1.197). Catalysed by mannitol PTS system EIICBA or EIICB component: GF111_12685.

This pathway is Fructose and mannose metabolism - Serratia sp. HRI.
KEGG pathway serh00051
Class: Metabolism > Carbohydrate metabolism

## Modules complete in this genome
* GDP-Man biosynthesis, Fru-6P => GDP-Man (M01000)
